# Cardiolipin Biosynthesis CL(i-12:0/i-13:0/a-17:0/22:0) (SMP0495745)

Organism: Mus musculus
Category: Metabolite Pathway / Metabolic

## Reactions among these elements
1. Dihydroxyacetone phosphate + NADH => Glycerol 3-phosphate + NAD; enzyme: Glycerol-3-phosphate dehydrogenase [NAD(+)], cytoplasmic (Gpd1)
2. Isododecanoyl-CoA + Glycerol 3-phosphate => Coenzyme A + LysoPA(i-12:0/0:0); enzyme: Glycerol-3-phosphate acyltransferase
3. LysoPA(i-12:0/0:0) + Isotridecanoyl-CoA => PA(i-12:0/i-13:0) + Coenzyme A; enzyme: 1-Acyl-sn-glycerol-3-phosphate acyltransferase epsilon
4. Cytidine triphosphate + PA(i-12:0/i-13:0) => Pyrophosphate + CDP-DG(i-12:0/i-13:0); enzyme: Phosphatidate cytidylyltransferase 2
5. CDP-DG(i-12:0/i-13:0) + Glycerol 3-phosphate => PGP(i-12:0/i-13:0) + Cytidine monophosphate; enzyme: CDP-diacylglycerol--glycerol-3-phosphate 3-phosphatidyltransferase, mitochondrial

## Proteins
Glycerol-3-phosphate dehydrogenase [NAD(+)], cytoplasmic (Gpd1, P13707); Glycerol-3-phosphate dehydrogenase [NAD(+)], cytoplasmic (Gpd1, Q5DTS5); 1-Acyl-sn-glycerol-3-phosphate acyltransferase epsilon (Agpat5, Q9D1E8); 1-acyl-sn-glycerol-3-phosphate acyltransferase epsilon (Agpat5, Q8CGN6); Phosphatidate cytidylyltransferase 2 (Cds2, Q99L43); Phosphatidate cytidylyltransferase 2 (Cds2, Q6NSU1); CDP-diacylglycerol--glycerol-3-phosphate 3-phosphatidyltransferase, mitochondrial (Pgs1, Q8BHF7); CDP-diacylglycerol--glycerol-3-phosphate 3-phosphatidyltransferase, mitochondrial (Pgs1, Q8R4R7); Phosphatidylglycerophosphatase and protein-tyrosine phosphatase 1 (Ptpmt1, Q66GT5); Phosphatidylglycerophosphatase and protein-tyrosine phosphatase 1 (Ptpmt1, Q9D622); Glycerol-3-phosphate acyltransferase; Cardiolipin synthase

## Genes in the diagram
Gpam, Crls1

## Metabolites
CDP-DG(i-12:0/i-13:0); Coenzyme A; Cytidine monophosphate; Cytidine triphosphate; Dihydroxyacetone phosphate; Glycerol 3-phosphate; Hydrogen Ion; Isododecanoyl-CoA; Isotridecanoyl-CoA; LysoPA(i-12:0/0:0); NAD; NADH; PA(i-12:0/i-13:0); PG(16:0/16:0); PGP(i-12:0/i-13:0); Phosphate; Pyrophosphate; Water

## Summary
Cardiolipin (CL) is an important component of the inner mitochondrial membrane where it constitutes about 20% of the total lipid composition. It is essential for the optimal function of numerous enzymes that are involved in mitochondrial energy metabolism (Wikipedia). Cardiolipin biosynthesis occurs mainly in the mitochondria, but there also exists an alternative synthesis route for CDP-diacylglycerol that takes place in the endoplasmic reticulum. This second route may supplement this pathway. All membrane-localized enzymes are coloured dark green in the image. First, dihydroxyacetone phosphate (or glycerone phosphate) from glycolysis is used by the cytosolic enzyme glycerol-3-phosphate dehydrogenase [NAD(+)] to synthesize sn-glycerol 3-phosphate. Second, the mitochondrial outer membrane enzyme glycerol-3-phosphate acyltransferase esterifies an acyl-group to the sn-1 position of sn-glycerol 3-phosphate to form 1-acyl-sn-glycerol 3-phosphate (lysophosphatidic acid or LPA). Third, the enzyme 1-acyl-sn-glycerol-3-phosphate acyltransferase converts LPA into phosphatidic acid (PA or 1,2-diacyl-sn-glycerol 3-phosphate) by esterifying an acyl-group to the sn-2 position of the glycerol backbone. PA is then transferred to the inner mitochondrial membrane to continue cardiolipin synthesis. Fourth, magnesium-dependent phosphatidate cytidylyltransferase catalyzes the conversion of PA into CDP-diacylglycerol. Fifth, CDP-diacylglycerol--glycerol-3-phosphate 3-phosphatidyltransferase synthesizes phosphatidylglycerophosphate (PGP). Sixth, phosphatidylglycerophosphatase and protein-tyrosine phosphatase dephosphorylates PGP to form phosphatidylglycerol (PG). Last, cardiolipin synthase catalyzes the synthesis of cardiolipin by transferring a phosphatidyl group from a second CDP-diacylglycerol to PG. It requires a divalent metal cation cofactor.

## References
PMID 3027100, PMID 3755721, PMID 3015943, PMID 1721057, PMID 16682971, PMID 16141072